# Quorum sensing - Candidatus Nanosynbacter sp. HMT-352
KEGG pathway nanh02024
Organism: Candidatus Nanosynbacter sp. HMT-352 (Prokaryotes > Bacteria > Bacteria incertae sedis > Nanosynbacter)
Derived from the reference map by orthology, which does not show that the pathway is active here.
Only part of this genome's gene assignments is listed here.
Class: Cellular Processes > Cellular community - prokaryotes

Genes
* secA (LR957_00745): preprotein translocase subunit SecA [K03070; EC 7.4.2.8]
* secE (LR957_01385): preprotein translocase subunit SecE [K03073]
* secG (LR957_02325): preprotein translocase subunit SecG [K03075]
* secY (LR957_01545): preprotein translocase subunit SecY [K03076]
